One subsystem of iPSC_DA (opencobra/cobratoolbox), a genome-scale metabolic model of Homo sapiens: 5 reactions and 7 genes.

reaction | equation | compartment | EC | gene rule | PMID
Beta-Glucuronidase, Lysosomal | H2O + Hyaluronan => D-Glucuronate + Hyaluronan Degradation Product 1 | lysosome | - | (GUSB) or (HYAL3) | -
Beta-N-Acetylhexosaminidase, Lysosomal | H2O + Hyaluronan Degradation Product 1 => N-Acetyl-D-Glucosamine + Hyaluronan Biosynthesis, Precursor 1 | lysosome | - | (HEXA and HEXB) or (HEXA) or (HEXB) | -
Beta-Glucuronidase, Lysosomal | 2 H2O + Hyaluronan Biosynthesis, Precursor 1 => N-Acetyl-D-Glucosamine + D-Glucuronate | lysosome | - | GUSB | -
Hyaluronan Synthase | Uridine-5'-Diphosphate-N-Acetyl-Alpha-D-Glucosamine [cytosol] + Uridine-5?-Diphosphate-Glucuronate [cytosol] => 2 H+ [cytosol] + 2 Uridine Diphosphate [cytosol] + Hyaluronan Biosynthesis, Precursor 1 [extracellular space] | several | - | (HAS3) or (HAS1) or (HAS3) or (HAS2) | -
Hyaluronan Synthase | Hyaluronan Biosynthesis, Precursor 1 [extracellular space] + Uridine-5'-Diphosphate-N-Acetyl-Alpha-D-Glucosamine [cytosol] + Uridine-5?-Diphosphate-Glucuronate [cytosol] => 2 H+ [cytosol] + 2 Uridine Diphosphate [cytosol] + Hyaluronan [extracellular space] | several | - | (HAS3) or (HAS1) or (HAS3) or (HAS2) | -

Subsystem: Hyaluronan metabolism